698737.3 (emmamglass/PATHGENN): Valine, leucine and isoleucine degradation
Organism: Staphylococcus lugdunensis HKU09-01
13 reactions and 10 genes.
The model file names no subsystems; reactions are grouped by the subsystem or pathway that their identifiers have in BiGG, VMH, KEGG or MetaCyc, so a group may be only a fragment of its pathway.
Identifiers like slg:SLGD_01007 are KEGG genes, often of other species, which seem to stand in for this genome's matching genes.

1. (S)-Methylmalonate semialdehyde:NAD+ oxidoreductase (rxn32720_c), EC 1.2.1.3
   3-Oxo-2-methylpropanoate + H2O + NAD <=> Methylmalonate + NADH + 2 H+  (cytosol)
   Genes: slg:SLGD_01007 or slg:SLGD_00902 or slg:SLGD_00479

2. 3-Hydroxy-2-methylpropanoate:NAD+ oxidoreductase (rxn35544_c), EC 1.1.1.31, 1.1.1.35
   (2R)-3-hydroxy-2-methylpropanoate + NAD <=> (2S)-2-methyl-3-oxopropanoate + NADH + H+  (cytosol)
   Genes: rhj:HZY79_16025

3. Valine Transaminase (rxn38055_c), EC 2.6.1.42, 2.6.1.6
   2-Oxoglutarate + L-Valine <=> L-Glutamate + 3-Methyl-2-oxobutanoate  (cytosol)
   Genes: slg:SLGD_02332

4. Isoleucine Transaminase (rxn38053_c), EC 2.6.1.42
   L-Isoleucine + 2-Oxoglutarate <=> 3MOP + L-Glutamate  (cytosol)
   Genes: slg:SLGD_02332

5. BRANCHED-CHAINAMINOTRANSFERLEU-RXN (rxn38054_c), EC 2.6.1.42, 2.6.1.6, 2.6.1.67
   L-Leucine + 2-Oxoglutarate <=> 4MOP + L-Glutamate  (cytosol)
   Genes: slg:SLGD_02332

6. 3-methyl-2-oxobutanoate dehydrogenase, 4-Methyl-2-oxopentanoate transforming (rxn35554_c), EC 1.2.4.4
   TPP + H+ + 4MOP <=> 3-Methyl-1-hydroxybutyl-TPP + CO2  (cytosol)
   Genes: slg:SLGD_01398 or slg:SLGD_01399 or sta:STHERM_c19760

7. 3-methyl-2-oxobutanoate dehydrogenase, 3-Methyl-2-oxopentanoate transforming (rxn35553_c), EC 1.2.4.4
   TPP + H+ + 3MOP <=> 2-Methyl-1-hydroxybutyl-TPP + CO2  (cytosol)
   Genes: slg:SLGD_01398 or slg:SLGD_01399 or sta:STHERM_c19760

8. 3-methyl-2-oxobutanoate dehydrogenase (rxn35549_c), EC 1.2.4.4
   TPP + H+ + 3-Methyl-2-oxobutanoate <=> CO2 + 2-Methyl-1-hydroxypropyl-TPP  (cytosol)
   Genes: slg:SLGD_01398 or slg:SLGD_01399 or sta:STHERM_c19760

9. 3-methyl-2-oxobutanoate dehydrogenase, 2-Methyl-1-hydroxypropyl-ThPP transforming (rxn35551_c), EC 1.2.4.4
   2-Methyl-1-hydroxypropyl-TPP + Lipoamide <=> TPP + S-(2-Methylpropionyl)-dihydrolipoamide  (cytosol)
   Genes: slg:SLGD_01398 or slg:SLGD_01399 or sta:STHERM_c19760

10. Dihydrolipoyllysine-Residue (2-Methylpropanoyl)Transferase, Isobutyryl-Coa Forming (rxn35538_c), EC 2.3.1.168
   S-(2-Methylpropionyl)-dihydrolipoamide + CoA <=> Isobutyryl-CoA + Dihydrolipoamide  (cytosol)
   Genes: slg:SLGD_01400

11. (S)-3-Hydroxyisobutyryl-CoA hydro-lyase (rxn02949_c), EC 4.2.1.17
   Methacrylyl-CoA + H2O <=> (S)-3-Hydroxyisobutyryl-CoA  (cytosol)
   Genes: dex:HWD60_13890

12. Enoyl-Coa Hydratase, 3-Hydroxyisovaleryl-Coa Forming (rxn35541_c), EC 4.2.1.17
   Dimethylacryloyl-CoA + H2O <=> 3-Hydroxyisovaleryl-CoA  (cytosol)
   Genes: dex:HWD60_13890

13. Unsaturated Acyl-Coa Hydratase (rxn37861_c), EC 4.2.1.17
   2-methyl-3-hydroxy-butyryl-CoA <=> Tiglyl-CoA + H2O  (cytosol)
   Genes: dex:HWD60_13890